One subsystem of KBase model GCF_001558415.1, a genome-scale metabolic model of Vibrio fluvialis: 4 reactions and 4 genes.
The model file names no subsystems; reactions are grouped by the subsystem or pathway that their identifiers have in BiGG, VMH, KEGG or MetaCyc, so a group may be only a fragment of its pathway.

1. Biotin sulfoxide reductase
   NADPH + H+ + d-biotin d-sulfoxide <-> H2O + NADP + BIOT  (cytosol)
   Genes: AL536_RS13925

2. 6-Carboxyhexanoyl-CoA:L-alanine C-carboxyhexanoyltransferase (decarboxylating), EC 2.3.1.47
   L-Alanine + H+ + Pimeloyl-CoA -> CoA + CO2 + 8-Amino-7-oxononanoate  (cytosol)
   Genes: AL536_RS11895

3. S-Adenosyl-L-methionine:8-amino-7-oxononanoate aminotransferase, EC 2.6.1.62
   S-Adenosyl-L-methionine + 8-Amino-7-oxononanoate <-> 7-8-Diaminononanoate + S-Adenosyl-4-methylthio-2-oxobutanoate  (cytosol)
   Genes: AL536_RS11885

4. 7,8-Diaminononanoate:carbon-dioxide cyclo-ligase, EC 6.3.3.3
   ATP + CO2 + 7-8-Diaminononanoate -> ADP + Phosphate + 3 H+ + Dethiobiotin  (cytosol)
   Genes: AL536_RS11905

Subsystem: Biotin metabolism